Cardiolipin Biosynthesis CL(18:0/16:1(9Z)/18:1(9Z)/18:1(11Z)) (SMP0027991, PW028868)

Organism: Homo sapiens
Category: Metabolite Pathway / Metabolic

Description:
Cardiolipin (CL) is an important component of the inner mitochondrial membrane where it constitutes about 20% of the total lipid composition. It is essential for the optimal function of numerous enzymes that are involved in mitochondrial energy metabolism. (Wikipedia) Cardiolipin biosynthesis occurs mainly in the mitochondria, but there also exists an alternative synthesis route for CDP-diacylglycerol that takes place in the endoplasmic reticulum. This second route may supplement this pathway. All membrane-localized enzymes are coloured dark green in the image. First, dihydroxyacetone phosphate (or glycerone phosphate) from glycolysis is used by the cytosolic enzyme glycerol-3-phosphate dehydrogenase [NAD(+)] to synthesize sn-glycerol 3-phosphate. Second, the mitochondrial outer membrane enzyme glycerol-3-phosphate acyltransferase esterifies an acyl-group to the sn-1 position of sn-glycerol 3-phosphate to form 1-acyl-sn-glycerol 3-phosphate (lysophosphatidic acid or LPA). Third, the enzyme 1-acyl-sn-glycerol-3-phosphate acyltransferase converts LPA into phosphatidic acid (PA or 1,2-diacyl-sn-glycerol 3-phosphate) by esterifying an acyl-group to the sn-2 position of the glycerol backbone. PA is then transferred to the inner mitochondrial membrane to continue cardiolipin synthesis. Fourth, magnesium-dependent phosphatidate cytidylyltransferase catalyzes the conversion of PA into CDP-diacylglycerol. Fifth, CDP-diacylglycerol--glycerol-3-phosphate 3-phosphatidyltransferase synthesizes phosphatidylglycerophosphate (PGP). Sixth, phosphatidylglycerophosphatase and protein-tyrosine phosphatase dephosphorylates PGP to form phosphatidylglycerol (PG). Last, cardiolipin synthase catalyzes the synthesis of cardiolipin by transferring a phosphatidyl group from a second CDP-diacylglycerol to PG. It requires a divalent metal cation cofactor.

Proteins:
Phosphatidate cytidylyltransferase 2 (CDS2, O95674); Cardiolipin synthase (CRLS1, Q9UJA2); CDP-diacylglycerol--glycerol-3-phosphate 3-phosphatidyltransferase, mitochondrial (PGS1, Q32NB8); Glycerol-3-phosphate acyltransferase 1, mitochondrial (GPAM, Q9HCL2); Glycerol-3-phosphate dehydrogenase [NAD(+)], cytoplasmic (GPD1, P21695); Phosphatidylglycerophosphatase and protein-tyrosine phosphatase 1 (PTPMT1, Q8WUK0); 1-acyl-sn-glycerol-3-phosphate acyltransferase epsilon (AGPAT5, Q9NUQ2)

Metabolites:
CDP-DG(18:0/16:1(9Z)); CDP-DG(18:1(9Z)/18:1(11Z)); CL(18:0/16:1(9Z)/18:1(9Z)/18:1(11Z)); Coenzyme A; Cytidine monophosphate; Cytidine triphosphate; Dihydroxyacetone phosphate; Glycerol 3-phosphate; Hydrogen Ion; LPA(18:0/0:0); NAD; NADH; PA(18:0/16:1(9Z)); PG(18:0/16:1(9Z)); PGP(18:0/16:1(9Z)); Palmitoleyl-CoA; Phosphate; Pyrophosphate; Stearoyl-CoA; Water

Reactions:
1. NADH + Dihydroxyacetone phosphate + Hydrogen Ion => NAD + Glycerol 3-phosphate; enzyme: Glycerol-3-phosphate dehydrogenase [NAD(+)], cytoplasmic (GPD1)
2. Stearoyl-CoA + Glycerol 3-phosphate => Coenzyme A + LPA(18:0/0:0); enzyme: Glycerol-3-phosphate acyltransferase 1, mitochondrial (GPAM)
3. LPA(18:0/0:0) + Palmitoleyl-CoA => Coenzyme A + PA(18:0/16:1(9Z)); enzyme: 1-acyl-sn-glycerol-3-phosphate acyltransferase epsilon (AGPAT5)
4. Cytidine triphosphate + PA(18:0/16:1(9Z)) => Pyrophosphate + CDP-DG(18:0/16:1(9Z)); enzyme: Phosphatidate cytidylyltransferase 2 (CDS2); EC 2.7.7.41
5. CDP-DG(18:0/16:1(9Z)) + Glycerol 3-phosphate => Cytidine monophosphate + PGP(18:0/16:1(9Z)); enzyme: CDP-diacylglycerol--glycerol-3-phosphate 3-phosphatidyltransferase, mitochondrial (PGS1); EC 2.7.8.5
6. Water + PGP(18:0/16:1(9Z)) => PG(18:0/16:1(9Z)) + Phosphate; enzyme: Phosphatidylglycerophosphatase and protein-tyrosine phosphatase 1 (PTPMT1)
7. CDP-DG(18:1(9Z)/18:1(11Z)) + PG(18:0/16:1(9Z)) => Cytidine monophosphate + CL(18:0/16:1(9Z)/18:1(9Z)/18:1(11Z)); enzyme: Cardiolipin synthase (CRLS1)

Linked pathways:
Glycolysis via Dihydroxyacetone phosphate

References:
PMID 16678169, PMID 21173190, PMID 22409430, PMID 18238778, PMID 16460752, PMID 24549054, PMID 7772607, PMID 14702039, PMID 17974005